Thiamine metabolism in Paraclostridium bifermentans WYM
Subsystem of AGORA2 Paraclostridium bifermentans WYM, a genome-scale metabolic model of Paraclostridium bifermentans WYM, version 2.01. It holds 9 reactions and 13 genes.
Reactions are grouped by the subsystem they have in other AGORA2 strains.

1. 4-amino-5-hydroxymethyl-2-methylpyrimidine synthetase (AHMMPS)
   5-amino-1-(5-phospho-D-ribosyl)imidazole + H2O -> 4-Amino-5-hydroxymethyl-2-methylpyrimidine + glycolaldehyde + 0.5 O2 + phosphate  (cytoplasm)
   Genes: Paraclostridium_bifermentans_WYM__.RAST.CDS.2824

2. hydroxymethylpyrimidine kinase (ATP) (HMPK1), EC 2.7.1.49
   4-Amino-5-hydroxymethyl-2-methylpyrimidine + ATP -> 4-Amino-2-methyl-5-phosphomethylpyrimidine + ADP + H+  (cytoplasm)
   Genes: Paraclostridium_bifermentans_WYM__.RAST.CDS.2819

3. phosphomethylpyrimidine kinase (PMPK), EC 2.7.4.7
   4-Amino-2-methyl-5-phosphomethylpyrimidine + ATP -> 2-Methyl-4-amino-5-hydroxymethylpyrimidine diphosphate + ADP  (cytoplasm)
   Genes: Paraclostridium_bifermentans_WYM__.RAST.CDS.2819

4. thiamine-phosphate diphosphorylase (TMPPP), EC 2.5.1.3
   2-Methyl-4-amino-5-hydroxymethylpyrimidine diphosphate + 4-Methyl-5-(2-phosphoethyl)-thiazole + H+ -> Diphosphate + Thiamin monophosphate  (cytoplasm)
   Genes: Paraclostridium_bifermentans_WYM__.RAST.CDS.2815 or Paraclostridium_bifermentans_WYM__.RAST.CDS.153

5. 4-amino-2-methyl-5-phosphomethylpyrimidine synthetase (AMPMS2)
   5-amino-1-(5-phospho-D-ribosyl)imidazole + H2O + NAD+ -> 4-Amino-2-methyl-5-phosphomethylpyrimidine + 2 Formate + 3 H+ + NADH  (cytoplasm)

6. thiazole phosphate synthesis (THZPSN)
   ATP + L-cysteine + 1-deoxy-D-xylulose 5-phosphate + L-tyrosine -> 4-Hydroxy-benzyl alcohol + 4-Methyl-5-(2-phosphoethyl)-thiazole + L-alanine + AMP + CO2 + H2O + H+ + Diphosphate  (cytoplasm)
   Genes: unknown gene and (Paraclostridium_bifermentans_WYM__.RAST.CDS.1980 or Paraclostridium_bifermentans_WYM__.RAST.CDS.864 or Paraclostridium_bifermentans_WYM__.RAST.CDS.632 or Paraclostridium_bifermentans_WYM__.RAST.CDS.152) and Paraclostridium_bifermentans_WYM__.RAST.CDS.155 and Paraclostridium_bifermentans_WYM__.RAST.CDS.156 and unknown genes

7. Thiamin Pyrophosphokinase (Ec 2.7.6.2) (TMDPK)
   ATP + Thiamin -> AMP + H+ + Thiamine diphosphate  (cytoplasm)
   Genes: Paraclostridium_bifermentans_WYM__.RAST.CDS.1921

8. thiaminase (TMN), EC 3.5.99.2
   H2O + Thiamin -> 4-Amino-5-hydroxymethyl-2-methylpyrimidine + 4-Methyl-5-(2-hydroxyethyl)-thiazole + H+  (cytoplasm)
   Genes: Paraclostridium_bifermentans_WYM__.RAST.CDS.2817

9. hydroxyethylthiazole kinase (HETZK), EC 2.7.1.50
   4-Methyl-5-(2-hydroxyethyl)-thiazole + ATP -> 4-Methyl-5-(2-phosphoethyl)-thiazole + ADP + H+  (cytoplasm)
   Genes: Paraclostridium_bifermentans_WYM__.RAST.CDS.2818

Genes: Paraclostridium_bifermentans_WYM__.RAST.CDS.2824, Paraclostridium_bifermentans_WYM__.RAST.CDS.2818, Paraclostridium_bifermentans_WYM__.RAST.CDS.2819, Paraclostridium_bifermentans_WYM__.RAST.CDS.1980, Paraclostridium_bifermentans_WYM__.RAST.CDS.864, Paraclostridium_bifermentans_WYM__.RAST.CDS.632, Paraclostridium_bifermentans_WYM__.RAST.CDS.152, Paraclostridium_bifermentans_WYM__.RAST.CDS.155, Paraclostridium_bifermentans_WYM__.RAST.CDS.156, Paraclostridium_bifermentans_WYM__.RAST.CDS.1921, Paraclostridium_bifermentans_WYM__.RAST.CDS.2817, Paraclostridium_bifermentans_WYM__.RAST.CDS.2815, Paraclostridium_bifermentans_WYM__.RAST.CDS.153